A KEGG organism pathway
Organism: Synechococcus sp. KORDI-52 (Prokaryotes > Bacteria > Cyanobacteriota > Synechococcus)
Derived from the reference map by orthology, which does not show that the pathway is active here.

[Reaction sequence 1 (genes listed for only part of it)]
Step 1: Triacylglycerol => 1,2-Diacyl-sn-glycerol. Triacylglycerol + H2O <=> 1,2-Diacyl-sn-glycerol + Fatty acid (R02250, EC 3.1.1.3). Catalysed by triacylglycerol lipase: KR52_11900.
Step 2: 1,2-Diacyl-sn-glycerol => 1-Acylglycerol. 1,2-Diacyl-sn-glycerol + H2O <=> 1-Acylglycerol + Fatty acid (R02687, EC 3.1.1.3). Catalysed by triacylglycerol lipase: KR52_11900.
Step 3: 1-Acylglycerol => Glycerol. Reaction R01351. No gene is listed for this step.

[Further reactions]
- 1-Acyl-sn-glycerol 3-phosphate => Phosphatidate. Phosphatidate + CoA <=> 1-Acyl-sn-glycerol 3-phosphate + Acyl-CoA (R02241, EC 2.3.1.51). Catalysed by 1-acyl-sn-glycerol-3-phosphate acyltransferase: KR52_04150.
- UDP-glucose => UDP-6-sulfoquinovose. UDP-glucose + Sulfite <=> UDP-6-sulfoquinovose + H2O (R05775, EC 3.13.1.1). Catalysed by UDP-sulfoquinovose synthase: KR52_02210.
- Glycerol => sn-Glycerol 3-phosphate. ATP + Glycerol <=> ADP + sn-Glycerol 3-phosphate (R00847, EC 2.7.1.30). Catalysed by glycerol kinase: KR52_14425.
- Acyl phosphate + sn-Glycerol 3-phosphate => 1-Acyl-sn-glycerol 3-phosphate. Acyl phosphate + sn-Glycerol 3-phosphate <=> 1-Acyl-sn-glycerol 3-phosphate + Orthophosphate (R12241, EC 2.3.1.275). Catalysed by acyl phosphate:glycerol-3-phosphate acyltransferase: KR52_05575.
- 1,2-Diacyl-sn-glycerol => Phosphatidate. ATP + 1,2-Diacyl-sn-glycerol <=> ADP + Phosphatidate (R02240, EC 2.7.1.107). Catalysed by diacylglycerol kinase (ATP): KR52_03850.
- 1,2-Diacyl-sn-glycerol => 3-D-Glucosyl-1,2-diacylglycerol. UDP-glucose + 1,2-Diacyl-sn-glycerol <=> UDP + 3-D-Glucosyl-1,2-diacylglycerol (R02689, EC 2.4.1.336). Catalysed by 1,2-diacylglycerol 3-beta-glucosyltransferase: KR52_02170.
- 3-D-Glucosyl-1,2-diacylglycerol <=> 1,2-Diacyl-3-beta-D-galactosyl-sn-glycerol (R11080, EC 5.1.3.34). Catalysed by monoglucosyldiacylglycerol epimerase: KR52_13740.
- D-Glyceraldehyde <=> D-Glycerate. D-Glyceraldehyde + NAD+ + H2O <=> D-Glycerate + NADH + H+ (R01752, EC 1.2.1.3). Catalysed by aldehyde dehydrogenase (NAD+): KR52_14440.
- D-Glycerate => 3-Phospho-D-glycerate. ATP + D-Glycerate <=> ADP + 3-Phospho-D-glycerate (R01514, EC 2.7.1.31). Catalysed by D-glycerate 3-kinase: KR52_09885.
- Acyl-[acyl-carrier protein] => Acyl phosphate. Acyl-[acyl-carrier protein] + Orthophosphate <=> Acyl phosphate + Acyl-carrier protein (R12240, EC 2.3.1.274). Catalysed by phosphate acyltransferase: KR52_04165.

The pathway described above: Glycerolipid metabolism - Synechococcus sp. KORDI-52
KEGG pathway synd00561
Class: Metabolism > Lipid metabolism

[Modules complete in this genome]
- Sulfoquinovosyldiacylglycerol (SQDG) biosynthesis, glucose-1P => SQDG (M01048)
